Cardiolipin Biosynthesis CL(i-12:0/a-13:0/i-20:0/i-12:0)[rac] (SMP0357312)

Organism: Homo sapiens
Category: Metabolite Pathway / Metabolic

Reactions among these elements
1. Dihydroxyacetone phosphate + NADH => Glycerol 3-phosphate + NAD; catalyst: Glycerol-3-phosphate dehydrogenase [NAD(+)], cytoplasmic (GPD1)
2. Isododecanoyl-CoA + Glycerol 3-phosphate => Coenzyme A + LysoPA(i-12:0/0:0); catalyst: Glycerol-3-phosphate acyltransferase (GPAM)
3. LysoPA(i-12:0/0:0) + Anteisotridecanoyl-CoA => PA(i-12:0/a-13:0) + Coenzyme A; catalyst: 1-Acyl-sn-glycerol-3-phosphate acyltransferase epsilon (AGPAT5)
4. Cytidine triphosphate + PA(i-12:0/a-13:0) => Pyrophosphate + CDP-DG(i-12:0/a-13:0); catalyst: Phosphatidate cytidylyltransferase 2 (CDS2)
5. CDP-DG(i-12:0/a-13:0) + Glycerol 3-phosphate => PGP(i-12:0/a-13:0) + Cytidine monophosphate; catalyst: CDP-diacylglycerol--glycerol-3-phosphate 3-phosphatidyltransferase, mitochondrial (PGS1)

Proteins
Glycerol-3-phosphate dehydrogenase [NAD(+)], cytoplasmic (GPD1, P21695); 1-Acyl-sn-glycerol-3-phosphate acyltransferase epsilon (AGPAT5, Q9NUQ2); Phosphatidate cytidylyltransferase 2 (CDS2, O95674); CDP-diacylglycerol--glycerol-3-phosphate 3-phosphatidyltransferase, mitochondrial (PGS1, Q32NB8); Phosphatidylglycerophosphatase and protein-tyrosine phosphatase 1 (PTPMT1, Q8WUK0); Cardiolipin synthase (CRLS1, Q9UJA2); Glycerol-3-phosphate acyltransferase

Genes in the diagram
GPAM

Metabolites
Anteisotridecanoyl-CoA; CDP-DG(i-12:0/a-13:0); CDP-DG(i-20:0/i-12:0); Coenzyme A; Cytidine monophosphate; Cytidine triphosphate; Dihydroxyacetone phosphate; Glycerol 3-phosphate; Hydrogen Ion; Isododecanoyl-CoA; LysoPA(i-12:0/0:0); NAD; NADH; PA(i-12:0/a-13:0); PG(16:0/16:0); PGP(i-12:0/a-13:0); Phosphate; Pyrophosphate; Water

Summary
Cardiolipin (CL) is an important component of the inner mitochondrial membrane where it constitutes about 20% of the total lipid composition. It is essential for the optimal function of numerous enzymes that are involved in mitochondrial energy metabolism (Wikipedia). Cardiolipin biosynthesis occurs mainly in the mitochondria, but there also exists an alternative synthesis route for CDP-diacylglycerol that takes place in the endoplasmic reticulum. This second route may supplement this pathway. All membrane-localized enzymes are coloured dark green in the image. First, dihydroxyacetone phosphate (or glycerone phosphate) from glycolysis is used by the cytosolic enzyme glycerol-3-phosphate dehydrogenase [NAD(+)] to synthesize sn-glycerol 3-phosphate. Second, the mitochondrial outer membrane enzyme glycerol-3-phosphate acyltransferase esterifies an acyl-group to the sn-1 position of sn-glycerol 3-phosphate to form 1-acyl-sn-glycerol 3-phosphate (lysophosphatidic acid or LPA). Third, the enzyme 1-acyl-sn-glycerol-3-phosphate acyltransferase converts LPA into phosphatidic acid (PA or 1,2-diacyl-sn-glycerol 3-phosphate) by esterifying an acyl-group to the sn-2 position of the glycerol backbone. PA is then transferred to the inner mitochondrial membrane to continue cardiolipin synthesis. Fourth, magnesium-dependent phosphatidate cytidylyltransferase catalyzes the conversion of PA into CDP-diacylglycerol. Fifth, CDP-diacylglycerol--glycerol-3-phosphate 3-phosphatidyltransferase synthesizes phosphatidylglycerophosphate (PGP). Sixth, phosphatidylglycerophosphatase and protein-tyrosine phosphatase dephosphorylates PGP to form phosphatidylglycerol (PG). Last, cardiolipin synthase catalyzes the synthesis of cardiolipin by transferring a phosphatidyl group from a second CDP-diacylglycerol to PG. It requires a divalent metal cation cofactor.

References
PMID 16678169, PMID 21173190, PMID 22409430, PMID 18238778, PMID 24549054, PMID 7772607, PMID 14702039, PMID 17974005